One subsystem of KBase model GCF_000739085.1, a genome-scale metabolic model of Amycolatopsis methanolica 239: 3 reactions and 9 genes.
The model file names no subsystems; reactions are grouped by the subsystem or pathway that their identifiers have in BiGG, VMH, KEGG or MetaCyc, so a group may be only a fragment of its pathway.

- NAD + (R)-3-Hydroxybutanoate <-> NADH + H+ + Acetoacetate in the cytosol. (R)-3-Hydroxybutanoate:NAD+ oxidoreductase (EC 1.1.1.30), encoded by AMETH_RS06285 and AMETH_RS18390.
- Succinyl-CoA + Acetoacetate <-> Succinate + Acetoacetyl-CoA in the cytosol. succinyl-CoA:acetoacetate CoA-transferase (EC 2.8.3.5), encoded by AMETH_RS26550 or AMETH_RS26555.
- HMG-CoA <-> Acetyl-CoA + Acetoacetate in the cytosol. (S)-3-hydroxy-3-methylglutaryl-CoA acetoacetate-lyase (acetyl-CoA-forming) (EC 4.1.3.4), encoded by AMETH_RS22200 and AMETH_RS18520 and AMETH_RS19095 and AMETH_RS23105 and AMETH_RS10120.

Subsystem: Synthesis and degradation of ketone bodies